One subsystem of GCA_001314995.1 (dienerlab/2026_strain_course), a genome-scale metabolic model of an organism or community that the file does not name: 7 reactions and 5 genes.

1. (R)-3-Hydroxytetradecanoly-[acyl-carrier-protein]:UDP-N-acetyl-glucosamine 3-O-(3-hydroxytetradecanoyl)transferase, EC 2.3.1.129
   UDP-N-acetylglucosamine + HMA → UDP-3-O-(beta-hydroxymyristoyl)-N-acetylglucosamine + ACP  (cytosol)
   KEGG R04567; MetaNetX MNXR105028

2. UDP-3-O-[(3R)-3-hydroxymyristoyl]-N-acetylglucosamine amidohydrolase, EC 3.5.1.108
   H2O + UDP-3-O-(beta-hydroxymyristoyl)-N-acetylglucosamine ⇌ Acetate + UDP-3-O-(beta-hydroxymyristoyl)-D-glucosamine  (cytosol)
   Genes: CP012938_1_4413
   KEGG R04587; MetaNetX MNXR105110

3. (3R)-3-hydroxymyristoyl-[acyl-carrier protein]:UDP-3-O-[(3R)-3-hydroxymyristoyl]-alpha-D-glucosamine N-acetyltransferase, EC 2.3.1.191
   UDP-3-O-(beta-hydroxymyristoyl)-D-glucosamine + HMA → H+ + UDP-2,3-bis(3-hydroxytetradecanoyl)glucosamine + ACP  (cytosol)
   Genes: CP012938_1_4414
   KEGG R04550; MetaNetX MNXR105007

4. UDP-2,3-bis[(3R)-3-hydroxymyristoyl]-alpha-D-glucosamine 2,3-bis[(3R)-3-hydroxymyristoyl]-beta-D-glucosaminyl 1-phosphate phosphohydrolase, EC 3.6.1.54
   H2O + UDP-2,3-bis(3-hydroxytetradecanoyl)glucosamine → 2 H+ + UMP + Lipid X  (cytosol)
   Genes: CP012938_1_3739
   KEGG R04549; MetaNetX MNXR105170

5. UDP-2,3-bis(3-hydroxytetradecanoyl)glucosamine:2,3-bis-(3-hydroxytetradecanoyl)-alpha-D-glucosaminyl-1-phosphate 2,3-bis(3-hydroxytetradecanoyl)-glucosaminyltransferase, EC 2.4.1.182
   UDP-2,3-bis(3-hydroxytetradecanoyl)glucosamine + Lipid X ⇌ UDP + Lipid A disaccharide  (cytosol)
   Genes: CP012938_1_4214
   KEGG R04606; MetaNetX MNXR101119

6. ATP:2,3,2',3'-tetrakis(3-hydroxytetradecanoyl)-D-glucosaminyl-beta-D-1,6-glucosaminyl-alpha-phosphate 4-O'-phosphotransferase, EC 2.7.1.130
   ATP + Lipid A disaccharide → H+ + ADP + Lipid IV(A)  (cytosol)
   Genes: CP012938_1_2406
   KEGG R04657; MetaNetX MNXR104762

7. rxn13771, EC 3.6.1.54
   2 H+ + O2 + 2 NADH → 2 H2O + 2 NAD  (cytosol)
   Genes: CP012938_1_3739
   KEGG R10517; MetaNetX MNXR113850

Genes: CP012938_1_3739, CP012938_1_4413, CP012938_1_4214, CP012938_1_2406, CP012938_1_4414

Subsystem: lipid IVA biosynthesis